filtered-Reactions.tbl (DriesClose/Validation-PaRMMoSaHN): reductive glycine pathway of autotrophic CO2 fixation
Organism: an organism or community that the file does not name
3 reactions and 2 genes.

1. ATP:acetate phosphotransferase (rxn00225_c0), EC 2.7.2.1
   ATP + Acetate <-> ADP + Acetylphosphate  (cytosol)
   Genes: BPNJPA_08635

2. 5,10-methylenetetrahydrofolate:NADP+ oxidoreductase (rxn00907_c0), EC 1.5.1.5
   NADP + 5-10-Methylenetetrahydrofolate <-> NADPH + 5-10-Methenyltetrahydrofolate  (cytosol)
   Genes: BPNJPA_09025

3. 5,10-Methenyltetrahydrofolate 5-hydrolase(decyclizing) (rxn01211_c0), EC 3.5.4.9
   H2O + 5-10-Methenyltetrahydrofolate <-> H+ + 10-Formyltetrahydrofolate  (cytosol)
   Genes: BPNJPA_09025

Genes: BPNJPA_08635, BPNJPA_09025